Organism: Acidaminococcus intestini
Category: Metabolite Pathway / Metabolic
Propagated by homology from SMP0653278

Description:
The metabolism of 1-Acyl-sn-glycero-3-phosphoethanolamine compounds represents a tightly coordinated sequence of biosynthetic and degradative processes that connect lipid metabolism with central carbon pathways such as glycolysis. The pathway typically begins with the formation of glycerol 3-phosphate, generated through the NADPH-dependent reduction of dihydroxyacetone phosphate (DHAP) by glycerol-3-phosphate dehydrogenase, linking the lipid pathway to glycolytic intermediates. This glycerol 3-phosphate then serves as a foundational scaffold for phospholipid biosynthesis. In the first acylation step, glycerol-3-phosphate acyltransferase transfers an acyl group from a corresponding acyl-CoA (such as lauroyl-, myristoyl-, or palmitoyl-CoA) to the sn-1 position, producing a lysophosphatidic acid (LysoPA) species. A second acyl chain, typically unsaturated, is added at the sn-2 position by 1-acylglycerol-3-phosphate O-acyltransferase, forming a fully acylated phosphatidic acid (PA). This PA is then activated by CDP-diglyceride synthetase using cytidine triphosphate (CTP) to yield CDP-diacylglycerol (CDP-DG), a key intermediate in the biosynthesis of phospholipids. Through the action of phosphatidylserine synthase, L-serine is incorporated to form phosphatidylserine (PS), which is subsequently decarboxylated by phosphatidylserine decarboxylase to produce phosphatidylethanolamine (PE). This PE can then undergo N-acylation of its ethanolamine headgroup, catalyzed by phospholipase A1, which transfers an additional acyl group (often saturated) from an acyl-CoA to form 1-Acyl-sn-glycero-3-phosphoethanolamine (N-acyl-PE). At this point, the N-acyl-PE molecule may function as a membrane-associated signaling or structural lipid. However, it can also be routed back into central metabolism. Glycerophosphoryl diester phosphodiesterase hydrolyzes the compound to yield 1-acyl-sn-glycerol 3-phosphate, ethanolamine, and a proton. The liberated ethanolamine is further catabolized by ethanolamine ammonia-lyase, which converts it into acetaldehyde and ammonia. Acetaldehyde is then oxidized by acetaldehyde dehydrogenase in the presence of NAD⁺ and Coenzyme A to form acetyl-CoA, a core metabolic intermediate that feeds directly into the TCA cycle or glycolysis via the acetyl-CoA.

Pathway: 1-Acyl-sn-glycero-3-phosphoethanolamine (N-C14:0) metabolism (SMP0701098)